Cofactor and Prosthetic Group Biosynthesis in an organism or community that the file does not name
Subsystem of CP024478 (sDiegoMart/coralme), a genome-scale metabolic model of an organism or community that the file does not name. It holds 127 reactions and 116 genes.
The model file names no subsystems; reactions are grouped by the subsystem or pathway that their identifiers have in BiGG, VMH, KEGG or MetaCyc, so a group may be only a fragment of its pathway.

- H+ + NADPH + 5-Amino-6-(5'-phosphoribosylamino)uracil => NADP+ + 5-Amino-6-(5'-phosphoribitylamino)uracil in the cytosol. 5-amino-6-(5-phosphoribosylamino)uracil reductase (EC 1.1.1.193, 3.5.4.26), encoded by G_PA14_11400 [CS390_21735].
- H2O + 5-Amino-6-(5'-phosphoribitylamino)uracil => Phosphate + 4-(1-D-Ribitylamino)-5-aminouracil in the cytosol. Pyrimidine phosphatase (EC 3.1.3.104, 3.1.3.-), no gene assigned.
- 3,4-dihydroxy-2-butanone 4-phosphate + 4-(1-D-Ribitylamino)-5-aminouracil => Phosphate + 2 H2O + 6,7-Dimethyl-8-(1-D-ribityl)lumazine in the cytosol. Riboflavin synthase (EC 2.5.1.78, 2.5.1.9), encoded by G_PA14_11430 [CS390_21720].
- 2 6,7-Dimethyl-8-(1-D-ribityl)lumazine => Riboflavin + 4-(1-D-Ribitylamino)-5-aminouracil in the cytosol. Riboflavin synthase (EC 2.5.1.9), encoded by G_PA14_11410 [CS390_21730].
- ATP + Riboflavin => ADP + H+ + FMN in the cytosol. Riboflavin kinase (EC 2.7.1.26, 2.7.7.2), encoded by G_PA14_60380 [CS390_20660].
- ATP + H+ + FMN => Diphosphate + FAD in the cytosol. FMN adenylyltransferase (EC 2.7.7.2, 2.7.1.26), encoded by G_PA14_60380 [CS390_20660].
- H+ + NADPH + FMN => NADP+ + Reduced FMN in the cytosol. FMN reductase (EC 1.5.1.38), encoded by G_PA14_19530 [CS390_23395] or G_PA14_34180 [CS390_16425].
- H+ + L-Aspartate => CO2 + Beta-Alanine in the cytosol. Aspartate 1-decarboxylase (EC 4.1.1.11, 4.1.1.15), encoded by G_PA14_62600 [CS390_20840].
- ATP + Beta-Alanine + (R)-Pantoate => H+ + AMP + Diphosphate + (R)-Pantothenate in the cytosol. Pantothenate synthase (EC 6.3.2.1), encoded by G_PA14_62590 [CS390_20835].
- ATP + (R)-Pantothenate => ADP + H+ + D-4'-Phosphopantothenate in the cytosol. Pantothenate kinase (EC 2.7.1.33), encoded by G_PA14_08630 [CS390_22095].
- O2 + L-Aspartate => Hydrogen peroxide + H+ + Iminoaspartate in the cytosol. L-aspartate oxidase (EC 1.4.3.16), encoded by G_PA14_54450 [CS390_19340].
- Dihydroxyacetone phosphate + Iminoaspartate => Phosphate + 2 H2O + Quinolinate in the cytosol. Quinolinate synthase (EC 2.5.1.72), encoded by G_PA14_51330 [CS390_06415].
- 2 H+ + 5-Phospho-alpha-D-ribose 1-diphosphate + Quinolinate => Diphosphate + CO2 + Nicotinate D-ribonucleotide in the cytosol. Nicotinate-nucleotide diphosphorylase (carboxylating) (EC 2.4.2.19), encoded by G_PA14_58700 [CS390_04235].
- Nicotinate D-ribonucleotide + 5,6-Dimethylbenzimidazole => H+ + Nicotinate + N1-(5-Phospho-alpha-D-ribosyl)-5,6-dimethylbenzimidazole in the cytosol. Nicotinate-nucleotide dimethylbenzimidazole phosphoribosyltransferase (EC 2.4.2.21), encoded by G_PA14_47670 [CS390_18465].
- H2O + N1-(5-Phospho-alpha-D-ribosyl)-5,6-dimethylbenzimidazole => Phosphate + N1-(alpha-D-ribosyl)-5,6-dimethylbenzimidazole in the cytosol. Alpha-ribazole 5-phosphate phosphatase (EC 3.1.3.73), encoded by G_PA14_47660 [CS390_18460].
- N1-(alpha-D-ribosyl)-5,6-dimethylbenzimidazole + Adenosine-GDP-cobinamide => H+ + GMP + Adenosylcobalamin in the cytosol. Adenosylcobalamin 5'-phosphate synthase (EC 2.7.8.26), encoded by G_PA14_47650 [CS390_18455].
- ATP + H2O + 5-Phospho-alpha-D-ribose 1-diphosphate + Nicotinate => ADP + Phosphate + Diphosphate + Nicotinate D-ribonucleotide in the cytosol. Nicotinic acid mononucleotide pyrophosphorylase (EC 6.3.4.21), encoded by G_PA14_64960 [CS390_02770] or G_PA14_64960 [CS390_02770].
- Chorismate => Pyruvate + 4-Hydroxybenzoate in the cytosol. Chorismate pyruvate lyase (EC 4.1.3.40), encoded by G_PA14_70720 [CS390_24150].
- 4-Hydroxybenzoate + All-trans-Octaprenyl diphosphate => Diphosphate + 3-Octaprenyl-4-hydroxybenzoate in the cytosol. Hydroxybenzoate octaprenyltransferase (EC 2.5.1.39), encoded by G_PA14_70730 [CS390_24155].
- H+ + 3-Octaprenyl-4-hydroxybenzoate => CO2 + 2-Octaprenylphenol in the cytosol. Octaprenyl-hydroxybenzoate decarboxylase (EC 4.1.1.98), encoded by G_PA14_69150 [CS390_01285] and G_PA14_11860 [CS390_21505].
- 0.5 O2 + 2-Octaprenylphenol => 2-Octaprenyl-6-hydroxyphenol in the cytosol. 2-Octaprenylphenol hydroxylase, encoded by G_PA14_66920 [CS390_02070].
- H+ + Pyruvate + Glyceraldehyde 3-phosphate => CO2 + 1-deoxy-D-xylulose 5-phosphate in the cytosol. 1-deoxy-D-xylulose 5-phosphate synthase (EC 2.2.1.7), encoded by G_PA14_11550 [CS390_21685].
- H+ + NADPH + 1-deoxy-D-xylulose 5-phosphate => NADP+ + 2-C-methyl-D-erythritol 4-phosphate in the cytosol. 1-deoxy-D-xylulose reductoisomerase (EC 1.1.1.267), encoded by G_PA14_17130 [CS390_05725].
- H+ + CTP + 2-C-methyl-D-erythritol 4-phosphate => Diphosphate + 4-(cytidine 5'-diphospho)-2-C-methyl-D-erythritol in the cytosol. 2-C-methyl-D-erythritol 4-phosphate cytidylyltransferase (EC 2.7.7.60), encoded by G_PA14_17340 [CS390_05805].
- ATP + 4-(cytidine 5'-diphospho)-2-C-methyl-D-erythritol => ADP + H+ + 2-phospho-4-(cytidine 5'-diphospho)-2-C-methyl-D-erythritol in the cytosol. 4-(cytidine 5'-diphospho)-2-C-methyl-D-erythritol kinase (EC 2.7.1.148), encoded by G_PA14_61750 [CS390_03895].
- 2-phospho-4-(cytidine 5'-diphospho)-2-C-methyl-D-erythritol => CMP + 2-C-methyl-D-erythritol 2,4-cyclodiphosphate in the cytosol. 2-C-methyl-D-erythritol 2,4-cyclodiphosphate synthase (EC 4.6.1.12), encoded by G_PA14_17420 [CS390_05825].
- NADH + 2-C-methyl-D-erythritol 2,4-cyclodiphosphate => H2O + NAD+ + 1-hydroxy-2-methyl-2-(E)-butenyl 4-diphosphate in the cytosol. 2C-methyl-D-erythritol 2,4 cyclodiphosphate dehydratase (EC 1.17.7.1, 1.17.7.3), encoded by G_PA14_14880 [CS390_04665].
- H+ + NADH + 1-hydroxy-2-methyl-2-(E)-butenyl 4-diphosphate => H2O + NAD+ + Dimethylallyl diphosphate in the cytosol. 1-hydroxy-2-methyl-2-(E)-butenyl 4-diphosphate reductase (dmpp) (EC 1.17.1.2), encoded by G_PA14_60330 [CS390_20640].
- Isopentenyl diphosphate + Dimethylallyl diphosphate => Diphosphate + Geranyl diphosphate in the cytosol. Dimethylallyltranstransferase (EC 2.5.1.1, 2.5.1.10, 2.5.1.29), encoded by G_PA14_11560 [CS390_21680].
- Isopentenyl diphosphate + Geranyl diphosphate => Diphosphate + Farnesyl diphosphate in the cytosol. Geranyltranstransferase (EC 2.5.1.10, 2.5.1.1, 2.5.1.29), encoded by G_PA14_11560 [CS390_21680].
- H2O + Farnesyl diphosphate + Protoheme => Diphosphate + Heme O in the cytosol. Heme O synthase (EC 2.5.1.-), encoded by G_PA14_47150 [CS390_04360] or G_PA14_01380 [CS390_00510].
- Farnesyl diphosphate + 5 Isopentenyl diphosphate => 5 Diphosphate + All-trans-Octaprenyl diphosphate in the cytosol. Octaprenyl pyrophosphate synthase (EC 2.5.1.90), encoded by G_PA14_60470 [CS390_03580].
- Farnesyl diphosphate + 8 Isopentenyl diphosphate => 8 Diphosphate + Undecaprenyl diphosphate in the cytosol. Undecaprenyl diphosphate synthase (EC 2.5.1.-, 2.5.1.31), encoded by G_PA14_17110 [CS390_05715].
- Isopentenyl diphosphate <=> Dimethylallyl diphosphate in the cytosol. Isopentenyl-diphosphate D-isomerase (EC 5.3.3.2), encoded by G_PA14_64010 [CS390_03075].
- H+ + NADH + 1-hydroxy-2-methyl-2-(E)-butenyl 4-diphosphate => H2O + NAD+ + Isopentenyl diphosphate in the cytosol. 1-hydroxy-2-methyl-2-(E)-butenyl 4-diphosphate reductase (ipdp) (EC 1.17.1.2), encoded by G_PA14_60330 [CS390_20640].
- NAD+ + O-Phospho-4-hydroxy-L-threonine + 1-deoxy-D-xylulose 5-phosphate => Phosphate + 2 H2O + H+ + NADH + CO2 + Pyridoxine 5'-phosphate in the cytosol. Pyridoxine 5'-phosphate synthase (EC 1.1.1.262, 2.6.99.2), encoded by G_PA14_07740 [CS390_22295] and G_PA14_54290 [CS390_19290].
- O2 + Pyridoxine 5'-phosphate => Hydrogen peroxide + Pyridoxal 5'-phosphate in the cytosol. Pyridoxine 5'-phosphate oxidase (EC 1.4.3.5), encoded by G_PA14_50800 [CS390_18880].
- H2O + Pyridoxal 5'-phosphate => Phosphate + Pyridoxal in the cytosol. Pyridoxal 5-phosphate phosphatase (EC 3.1.3.74, 2.7.1.35), encoded by G_PA14_72780 [CS390_24375].
- ATP + Pyridoxal => ADP + H+ + Pyridoxal 5'-phosphate in the cytosol. Pyridoxal kinase (EC 2.7.1.35), encoded by G_PA14_72780 [CS390_24375].
- H2O + Pyridoxine 5'-phosphate => Phosphate + Pyridoxine in the cytosol. Pyridoxine 5-phosphate phosphatase (EC 3.1.3.74, 2.7.1.35), encoded by G_PA14_72780 [CS390_24375].
- D-Ribulose 5-phosphate => H+ + Formate + 3,4-dihydroxy-2-butanone 4-phosphate in the cytosol. 3,4-Dihydroxy-2-butanone-4-phosphate synthase (EC 4.1.99.12, 3.5.4.25), encoded by G_PA14_11420 [CS390_21725].
- H2O + NAD+ + D-Erythrose 4-phosphate <=> 2 H+ + NADH + 4-Phospho-D-erythronate in the cytosol. Erythrose 4-phosphate dehydrogenase (EC 1.2.1.72), encoded by G_PA14_07170 [CS390_02325].
- NAD+ + 4-Phospho-D-erythronate <=> H+ + NADH + 2-Oxo-3-hydroxy-4-phosphobutanoate in the cytosol. Erythronate 4-phosphate (4per) dehydrogenase (EC 1.1.1.290), encoded by G_PA14_46470 [CS390_16830].
- L-Glutamate + 2-Oxo-3-hydroxy-4-phosphobutanoate <=> 2-Oxoglutarate + O-Phospho-4-hydroxy-L-threonine in the cytosol. O-Phospho-4-hydroxy-L-threonine:2-oxoglutarate aminotransferase (EC 2.6.1.52), encoded by G_PA14_23270 [CS390_18070].
- H2O + O-Phospho-4-hydroxy-L-threonine => Phosphate + 4-Hydroxy-L-threonine in the cytosol. 4-Hydroxy-L-threonine synthase (EC 4.2.3.-, 4.2.3.1), encoded by G_PA14_16090 [CS390_05410].
- ATP + GDP => H+ + AMP + Guanosine 3',5'-bis(diphosphate) in the cytosol. GDP diphosphokinase (EC 2.7.6.5), encoded by G_PA14_70470 [CS390_24060].
- H2O + Guanosine 3',5'-bis(diphosphate) => Diphosphate + GDP in the cytosol. Guanosine-3',5'-bis(diphosphate) 3'-diphosphatase (EC 3.1.7.2, 2.7.6.5), encoded by G_PA14_70470 [CS390_24060].
- H+ + NADPH + Oxidized glutathione <=> NADP+ + 2 Reduced glutathione in the cytosol. Glutathione oxidoreductase (EC 1.8.1.7), encoded by G_PA14_38330 [CS390_14040].
- Formaldehyde + Reduced glutathione <=> Hydroxymethylglutathione in the cytosol. Formaldehyde glutathione ligase (spontaneous) (EC 4.4.1.22), encoded by G_PA_s0001 [PA_s0001].
- NAD+ + Hydroxymethylglutathione <=> H+ + NADH + S-Formylglutathione in the cytosol. Formaldehyde dehydrogenase (EC 1.1.1.-, 1.1.1.284, 1.1.1.1), encoded by G_PA14_17400 [CS390_05815].
- H2O + S-Formylglutathione => H+ + Formate + Reduced glutathione in the cytosol. S-Formylglutathione hydralase (EC 3.1.2.12), encoded by G_PA14_17410 [CS390_05820].
- H2O + Reduced glutathione => Cys-Gly + L-Glutamate in the periplasm. Glutathione hydralase (periplasmic) (EC 3.4.19.-, 3.4.19.13, 2.3.2.2), encoded by G_PA14_46960 [CS390_03340].
- H2O + GTP => H+ + Formate + 2-Amino-4-hydroxy-6-(erythro-1,2,3-trihydroxypropyl)dihydropteridine triphosphate in the cytosol. GTP cyclohydrolase I (EC 3.5.4.16), encoded by G_PA14_19630 [CS390_14940] or G_PA14_42850 [CS390_17845] or G_PA14_73050 [CS390_24405].
- H2O + 2-Amino-4-hydroxy-6-(erythro-1,2,3-trihydroxypropyl)dihydropteridine triphosphate => H+ + Acetaldehyde + Inorganic triphosphate + 6-carboxy-5,6,7,8-tetrahydropterin in the cytosol. 6-carboxy-5,6,7,8-tetrahydropterin synthase (EC 4.1.2.50, 4.2.3.12), encoded by G_PA14_29600 [CS390_15795].
- H+ + 6-carboxy-5,6,7,8-tetrahydropterin => Ammonium + 7-deaza-7-carboxyguanine in the cytosol. 7-deaza-7-carboxyguanine synthase (EC 4.3.99.3), encoded by G_PA14_51680 [CS390_06320].
- ATP + Ammonium + 7-deaza-7-carboxyguanine => ADP + Phosphate + H2O + H+ + 7-cyano-7-carbaguanine in the cytosol. 7-cyano-7-carbaguanine synthase (EC 6.3.4.20), encoded by G_PA14_51670 [CS390_06325].
- 3 H+ + 2 NADPH + 7-cyano-7-carbaguanine => 2 NADP+ + 7-aminomethyl-7-deazaguanine in the cytosol. 7-cyano-7-deazaguanine reductase (EC 1.7.1.13), encoded by G_PA14_27850 [CS390_16600].
- ATP + H+ + Cobinamide <=> Inorganic triphosphate + Adenosyl cobinamide in the cytosol. Cobinamide adenyltransferase (EC 2.5.1.17), encoded by G_PA14_47790 [CS390_18500].
- ATP + GTP => H+ + AMP + Guanosine 3'-diphosphate 5'-triphosphate in the cytosol. GTP diphosphokinase (EC 2.7.6.5), encoded by G_PA14_52180 [CS390_18560].
- H2O + Guanosine 3'-diphosphate 5'-triphosphate => Phosphate + H+ + Guanosine 3',5'-bis(diphosphate) in the cytosol. Guanosine-5'-triphosphate,3'-diphosphate diphosphatase (EC 3.6.1.11, 3.6.1.40), encoded by G_PA14_69220 [CS390_01270].
- ATP + 4-Amino-5-hydroxymethyl-2-methylpyrimidine => ADP + H+ + 4-Amino-2-methyl-5-phosphomethylpyrimidine in the cytosol. Hydroxymethylpyrimidine kinase (ATP) (EC 2.7.1.49, 2.7.4.7), encoded by G_PA14_12410 [CS390_21315].
- ATP + 4-Amino-2-methyl-5-phosphomethylpyrimidine => ADP + 2-Methyl-4-amino-5-hydroxymethylpyrimidine diphosphate in the cytosol. Phosphomethylpyrimidine kinase (EC 2.7.4.7, 2.7.1.49), encoded by G_PA14_12410 [CS390_21315].
- H2O + 2-Methyl-4-amino-5-hydroxymethylpyrimidine diphosphate => Phosphate + H+ + 4-Amino-2-methyl-5-phosphomethylpyrimidine in the cytosol. 2-Methyl-4-amino-5-hydroxymethylpyrimidine diphosphatase, encoded by G_PA14_30160 [CS390_15495].
- H2O + 3-Methyl-2-oxobutanoate + 5,10-Methylenetetrahydrofolate => 2-Dehydropantoate + 5,6,7,8-Tetrahydrofolate in the cytosol. 3-methyl-2-oxobutanoate hydroxymethyltransferase (EC 2.1.2.11), encoded by G_PA14_62580 [CS390_20830].
- H+ + NADPH + 2-Dehydropantoate => NADP+ + (R)-Pantoate in the cytosol. 2-dehydropantoate 2-reductase (EC 1.1.1.169), encoded by G_PA14_41900 [CS390_08525] or G_PA14_57160 [CS390_19945].
- H+ + NADPH + 7,8-Dihydrofolate <=> NADP+ + 5,6,7,8-Tetrahydrofolate in the cytosol. Dihydrofolate reductase (EC 1.5.1.3), encoded by G_PA14_04580 [CS390_01465].
- H2O + NAD+ => 2 H+ + AMP + NMN in the cytosol. NAD diphosphatase (EC 3.6.1.22, 3.6.1.9), encoded by G_PA14_40950 [CS390_13815].
- H2O + NMN => Ammonium + Nicotinate D-ribonucleotide in the cytosol. Nicotinamide-nucleotide amidase (EC 3.5.1.42), encoded by G_PA14_17520 [CS390_06100].
- ATP + NAD+ => ADP + H+ + NADP+ in the cytosol. NAD kinase (EC 2.7.1.23), encoded by G_PA14_24220 [CS390_17165].
- H+ + N-((R)-4-Phosphopantothenoyl)-L-cysteine => CO2 + Pantetheine 4'-phosphate in the cytosol. Phosphopantothenoylcysteine decarboxylase (EC 4.1.1.36, 6.3.2.5), encoded by G_PA14_70240 [CS390_23980].
- ATP + H+ + Pantetheine 4'-phosphate => Diphosphate + Dephospho-CoA in the cytosol. Pantetheine-phosphate adenylyltransferase (EC 2.7.7.3), encoded by G_PA14_04760 [CS390_01555].
- ATP + Dephospho-CoA => ADP + H+ + CoA in the cytosol. Dephospho-CoA kinase (EC 2.7.1.24), encoded by G_PA14_58780 [CS390_20535].
- H2O + O2 + Pyridoxamine 5'-phosphate => Hydrogen peroxide + Ammonium + Pyridoxal 5'-phosphate in the cytosol. Pyridoxamine 5'-phosphate oxidase (EC 1.4.3.5), encoded by G_PA14_50800 [CS390_18880].
- L-Glutamine + Chorismate => L-Glutamate + 4-amino-4-deoxychorismate in the cytosol. 4-amino-4-deoxychorismate synthase (EC 2.6.1.85, 4.1.3.27), encoded by G_PA14_41820 [CS390_08550].
- 4-amino-4-deoxychorismate => H+ + Pyruvate + 4-Aminobenzoate in the cytosol. 4-aminobenzoate synthase (EC 4.1.3.38), encoded by G_PA14_25710 [CS390_17435].
- ATP + L-Glutamate + Dihydropteroate => ADP + Phosphate + H+ + 7,8-Dihydrofolate in the cytosol. Dihydrofolate synthase (EC 6.3.2.12, 6.3.2.17), encoded by G_PA14_23880 [CS390_17250].
- ATP + L-Glutamate + L-Cysteine => ADP + Phosphate + H+ + Gamma-L-Glutamyl-L-cysteine in the cytosol. Gamma-glutamylcysteine synthetase (EC 6.3.2.2), encoded by G_PA14_68730 [CS390_23355].
- ATP + Glycine + Gamma-L-Glutamyl-L-cysteine => ADP + Phosphate + H+ + Reduced glutathione in the cytosol. Glutathione synthetase (EC 6.3.2.3), encoded by G_PA14_05310 [CS390_02175].
- ATP + L-Glutamate + TRNA (Glu) => AMP + Diphosphate + L-Glutamyl-tRNA(Glu) in the cytosol. Glutamyl-tRNA synthetase (EC 6.1.1.-, 6.1.1.17, 6.1.1.24), encoded by G_PA14_23560 [CS390_17360].
- H+ + NADPH + L-Glutamyl-tRNA(Glu) => NADP+ + L-Glutamate 1-semialdehyde + TRNA (Glu) in the cytosol. Glutamyl-tRNA reductase (EC 1.2.1.70), encoded by G_PA14_61710 [CS390_03910].
- L-Glutamate 1-semialdehyde <=> 5-Amino-4-oxopentanoate in the cytosol. Glutamate-1-semialdehyde aminotransferase (EC 5.4.3.8), encoded by G_PA14_12390 [CS390_21325].
- 2 5-Amino-4-oxopentanoate => 2 H2O + H+ + Porphobilinogen in the cytosol. Porphobilinogen synthase (EC 4.2.1.24), encoded by G_PA14_69240 [CS390_01260].
- H2O + 4 Porphobilinogen => 4 Ammonium + Hydroxymethylbilane in the cytosol. Hydroxymethylbilane synthase (EC 2.5.1.61, 4.3.1.8), encoded by G_PA14_69450 [CS390_01150].
- Hydroxymethylbilane => H2O + Uroporphyrinogen III in the cytosol. Uroporphyrinogen-III synthase (EC 4.2.1.75), encoded by G_PA14_69440 [CS390_01155].
- 2 S-Adenosyl-L-methionine + Uroporphyrinogen III => H+ + 2 S-Adenosyl-L-homocysteine + Dihydrosirohydrochlorin in the cytosol. Uroporphyrinogen methyltransferase (EC 2.1.1.107, 1.3.1.76, 4.99.1.4), encoded by G_PA14_30340 [CS390_15425] or G_PA14_30340 [CS390_15425].
- NAD+ + Dihydrosirohydrochlorin => H+ + NADH + Sirohydrochlorin in the cytosol. Sirohydrochlorin dehydrogenase (NAD) (EC 1.3.1.76, 2.1.1.107, 4.99.1.4), encoded by G_PA14_30340 [CS390_15425].
- Fe2+ + Sirohydrochlorin => 3 H+ + Siroheme in the cytosol. Sirohydrochlorin ferrochelatase (EC 4.99.1.4, 1.3.1.76, 2.1.1.107), encoded by G_PA14_30340 [CS390_15425].
- 4 H+ + Uroporphyrinogen III => 4 CO2 + Coproporphyrinogen III in the cytosol. Uroporphyrinogen decarboxylase (uroporphyrinogen III) (EC 4.1.1.37), encoded by G_PA14_66550 [CS390_01765].
- O2 + 2 H+ + Coproporphyrinogen III => 2 H2O + 2 CO2 + Protoporphyrinogen IX in the cytosol. Coproporphyrinogen oxidase (O2 required) (EC 1.3.3.3), encoded by G_PA14_00280 [CS390_00365].
- 2 S-Adenosyl-L-methionine + Coproporphyrinogen III => 2 CO2 + 2 5'-Deoxyadenosine + 2 L-Methionine + Protoporphyrinogen IX in the cytosol. Oxygen Independent coproporphyrinogen-III oxidase (EC 1.3.98.3, 1.3.99.22), encoded by G_PA14_44470 [CS390_07935].
- H2O + 5'-Deoxyadenosine => 5'-deoxyribose + Adenine in the cytosol. 5'-deoxyadenosine nuclosidase, no gene assigned.
- 0.5 O2 + 2-Octaprenyl-6-methoxyphenol => 2-Octaprenyl-6-methoxy-1,4-benzoquinol in the cytosol. 2-octaprenyl-6-methoxyphenol hydroxylase (EC 1.14.13.-), encoded by G_PA14_68980 [CS390_23620].
- S-Adenosyl-L-methionine + 2-Octaprenyl-6-methoxy-1,4-benzoquinol => H+ + S-Adenosyl-L-homocysteine + 2-Octaprenyl-3-methyl-6-methoxy- 1,4-benzoquinol in the cytosol. 2-Octaprenyl-6-methoxy-benzoquinol methylase (EC 2.1.1.201, 2.1.1.163), encoded by G_PA14_66900 [CS390_02080].
- 0.5 O2 + 2-Octaprenyl-3-methyl-6-methoxy- 1,4-benzoquinol => 2-Octaprenyl-3-methyl-5-hydroxy-6-methoxy-1,4-benzoquinol in the cytosol. 2-Octaprenyl-3-methyl-6-methoxy-1,4-benzoquinol hydroxylase (EC 1.14.13.-), encoded by G_PA14_08400 [CS390_22175] or G_PA14_68955 [CS390_23615].
- S-Adenosyl-L-methionine + 2-Octaprenyl-3-methyl-5-hydroxy-6-methoxy-1,4-benzoquinol => H+ + S-Adenosyl-L-homocysteine + Ubiquinol-8 in the cytosol. 3-Dimethylubiquinonol 3-methyltransferase (EC 2.1.1.64, 2.1.1.222), encoded by G_PA14_23220 [CS390_18090].
- 4 ATP + 4 H2O + 4 L-Glutamine + Adenosyl cobyrinate diamide => 4 ADP + 4 L-Glutamate + 4 Phosphate + 4 H+ + Adenosylcobyric acid in the cytosol. Adenosylcobyric acid synthase (glutamine-hydrolysing) (EC 6.3.5.10), encoded by G_PA14_47690 [CS390_18475].
- 4 H+ + IscU with bound [4Fe-4S] cluster => [4Fe-4S] iron-sulfur cluster + IscU scaffold protein in the cytosol. ISC [4Fe-4S] Transfer, encoded by G_PA14_14750 [CS390_04620] and G_PA14_14740 [CS390_04615].
- H+ + NAD+ + 2 S-Adenosyl-L-methionine + [4Fe-4S] iron-sulfur cluster + Octanoate (protein bound) => NADH + 2 5'-Deoxyadenosine + 2 L-Methionine + 2 Fe2+ + [2Fe-2S] iron-sulfur cluster + Lipoate (protein bound) in the cytosol. Lipoate synthase (EC 2.8.1.8), encoded by G_PA14_12130 [CS390_21400].
- S-Adenosyl-L-methionine + Dethiobiotin + [2Fe-2S] iron-sulfur cluster => H+ + 5'-Deoxyadenosine + L-Methionine + Biotin + [2Fe-1S] desulfurated iron-sulfur cluster in the cytosol. Biotin synthase (EC 2.8.1.6), encoded by G_PA14_06500 [CS390_22495].
- IscU scaffold protein + [2Fe-1S] desulfurated iron-sulfur cluster + IscS with bound sulfur => 4 H+ + IscU with bound [2Fe-2S] cluster + IscS sulfur acceptor protein in the cytosol. ISC [2Fe-2S] regeneration (EC 2.8.1.7), encoded by (G_PA14_14730 [CS390_04610] or G_PA14_37830 [CS390_15845]) and G_PA14_14740 [CS390_04615].
- L-Cysteine + IscS sulfur acceptor protein => L-Alanine + IscS with bound sulfur in the cytosol. ISC Cysteine desulfuration (EC 2.8.1.7), encoded by G_PA14_14730 [CS390_04610] or G_PA14_37830 [CS390_15845].
- H+ + L-Alanine + Pimeloyl-CoA <=> CoA + CO2 + 8-Amino-7-oxononanoate in the cytosol. 8-amino-7-oxononanoate synthase (EC 2.3.1.47), encoded by G_PA14_06510 [CS390_22490].
- S-Adenosyl-L-methionine + 8-Amino-7-oxononanoate <=> 7,8-Diaminononanoate + S-Adenosyl-4-methylthio-2-oxobutanoate in the cytosol. Adenosylmethionine-8-amino-7-oxononanoate transaminase (EC 2.6.1.62), encoded by G_PA14_05460 [CS390_02225].
- ATP + CO2 + 7,8-Diaminononanoate => ADP + Phosphate + 3 H+ + Dethiobiotin in the cytosol. Dethiobiotin synthase (EC 6.3.3.3), encoded by G_PA14_06570 [CS390_22475].
- NADH + MoaD Protein with bound AMP + IscS with bound sulfur => NAD+ + AMP + MoaD Protein with thiocarboxylate + IscS sulfur acceptor protein in the cytosol. MoaD sulfuration (nadh, assumed) (EC 2.8.1.7), encoded by (G_PA14_14730 [CS390_04610] or G_PA14_37830 [CS390_15845]) and G_PA14_13240 [CS390_20255].
- Cu2+ + Cyclic pyranopterin monophosphate + 2 MoaD Protein with thiocarboxylate => 5 H+ + Molybdopterin + 2 MoaD Protein with carboxylate in the cytosol. Molybdopterin synthase (EC 2.8.1.12), encoded by G_PA14_13240 [CS390_20255] and G_PA14_13250 [CS390_20250].
- ATP + H+ + MoaD Protein with carboxylate => Diphosphate + MoaD Protein with bound AMP in the cytosol. Molybdopterin synthase sulfurylase, encoded by G_PA14_61670 [CS390_03925].
- ATP + H+ + Molybdopterin => Diphosphate + Adenylated molybdopterin in the cytosol. Molybdopterin adenylyltransferase (EC 2.7.7.75), encoded by G_PA14_24900 [CS390_16800].
- Molybdenum cofactor + Adenylated molybdopterin => AMP + Bis-molybdenum cofactor + Cu2+ in the cytosol. Bis-molybdenum cofactor synthase (EC 2.10.1.1), encoded by G_PA14_24910 [CS390_16795].
- H+ + GTP + Bis-molybdenum cofactor => Diphosphate + Bis-molybdopterin mono-guanine dinucleotide in the cytosol. Bis-molybdopterin guanine dinucleotide synthase (single GDP) (EC 2.7.7.77), encoded by G_PA14_24890 [CS390_13440].
- H+ + GTP + Bis-molybdopterin mono-guanine dinucleotide => Diphosphate + Bis-molybdopterin guanine dinucleotide in the cytosol. Bis-molybdopterin guanine dinucleotide synthase (EC 2.7.7.77), encoded by G_PA14_24890 [CS390_13440].
- 2 H+ + Adenylated molybdopterin + Molybdate => H2O + AMP + Cu2+ + Molybdenum cofactor in the cytosol. Molybdenum cofactor synthase (EC 2.10.1.1), encoded by G_PA14_24910 [CS390_16795].
- FADH2 + 2 Fe2+ + IscU with bound [2Fe-2S] cluster + 2 IscS with bound sulfur => 6 H+ + FAD + 2 IscS sulfur acceptor protein + IscU with two bound [2Fe-2S] clusters in the cytosol. ISC [2Fe-2S] Synthesis II (EC 2.8.1.7), encoded by G_PA14_14730 [CS390_04610] and G_PA14_14740 [CS390_04615].
- 4 H+ + IscU with bound [2Fe-2S] cluster => IscU scaffold protein + [2Fe-2S] iron-sulfur cluster in the cytosol. ISC [2Fe-2S] Transfer, encoded by G_PA14_14750 [CS390_04620] and G_PA14_14740 [CS390_04615].
- Fe2+ + Protoporphyrin => 2 H+ + Protoheme in the cytosol. Ferrochelatase (EC 4.99.1.1), encoded by G_PA14_61580 [CS390_03965].
- L-Cysteine + SufSE sulfur acceptor complex => L-Alanine + SufSE with bound sulfur in the cytosol. SUF Cysteine desulfuration (EC 2.8.1.7, 4.4.1.-, 4.4.1.16), encoded by G_PA14_16930 [CS390_05660] and G_PA14_16920 [CS390_05655].
- H2O + NAD+ + 5-amino-1-(5-phospho-D-ribosyl)imidazole => 3 H+ + NADH + 4-Amino-2-methyl-5-phosphomethylpyrimidine + 2 Formate in the cytosol. 4-amino-2-methyl-5-phosphomethylpyrimidine synthetase (EC 4.1.99.17), encoded by G_PA14_65740 [CS390_02510].
- H+ + Octanoyl-ACP (n-C8:0ACP) => Acyl carrier protein + Octanoate (protein bound) in the cytosol. Lipoyl(octanoyl) transferase (EC 2.3.1.181), encoded by G_PA14_12120 [CS390_21405].
- Dihydroneopterin <=> Dihydromonapterin in the cytosol. Dihydroneopterin epimerase (EC 4.1.2.25), encoded by G_PA14_07590 [CS390_22345].
- L-Aspartate + Ubiquinone-8 => H+ + Iminoaspartate + Ubiquinol-8 in the cytosol. L-aspartate oxidase (EC 1.4.3.16), encoded by G_PA14_54450 [CS390_19340].
- L-Aspartate + Fumarate => H+ + Succinate + Iminoaspartate in the cytosol. L-aspartate oxidase (EC 1.5.99.-, 1.4.3.16), encoded by G_PA14_54450 [CS390_19340].
- H2O + 2,3-dihydroxybenzoylserine => L-Serine + 2,3-Dihydroxybenzoate in the cytosol. 2,3-dihydroxybenzoylserine hydrolase, no gene assigned.
- ATP + H+ + 2,3-Dihydroxybenzoate => Diphosphate + (2,3-Dihydroxybenzoyl)adenylate in the cytosol. 2,3-dihydroxybenzoate adenylate synthase (EC 2.7.7.58), no gene assigned.
- L-Aspartate + Ubiquinone-9 => H+ + Iminoaspartate + Ubiquinol-9 in the cytosol. L-aspartate oxidase (EC 1.4.3.16), encoded by G_PA14_54450 [CS390_19340].
- CoA + Apoprotein => H+ + Adenosine 3',5'-bisphosphate + Acyl carrier protein in the cytosol. Acyl-carrier protein synthase (EC 2.7.8.7), encoded by G_PA14_49340 [CS390_18650].
- H2O + Thiamine diphosphate => Phosphate + H+ + Thiamin monophosphate in the cytosol. Thiamin pyrophosphatase (EC 3.6.1.-, 3.6.1.15), encoded by G_PA14_65420 [CS390_02605].
- ATP + Thiamin monophosphate => ADP + Thiamine diphosphate in the cytosol. Thiamine-phosphate kinase (EC 2.7.4.16), encoded by G_PA14_11460 [CS390_21710].